PC (cumbof/muODE): menaquinol-6 biosynthesis
Organism: an organism or community that the file does not name
3 reactions and 1 gene.

- S-Adenosyl-L-methionine + Demethylphylloquinone → H+ + S-Adenosyl-homocysteine + Vitamin K1 in the cytosol. rxn04674 (EC 2.1.1.163), encoded by CP102288_1_1533.
- S-Adenosyl-L-methionine + 2-Demethylmenaquinol 8 → H+ + S-Adenosyl-homocysteine + Menaquinol 8 in the cytosol. S-adenosylmethione:2-demthylmenaquinole methyltransferase (menaquinone 8) (EC 2.1.1.163), encoded by CP102288_1_1533.
- S-Adenosyl-L-methionine + 2-[(2E,6E,10E,14E,18E)-3,7,11,15,19,23-hexamethyltetracosa-2,6,10,14,18,22-hexaen-1-yl]naphthalene-1,4-diol → H+ + S-Adenosyl-homocysteine + Menaquinol6 in the cytosol. RXN-9220 (EC 2.1.1.163), encoded by CP102288_1_1533.